One subsystem of Lactobacillus fructivorans strain DSM 20350 (Tjmoutinho/Lactobacillus), a genome-scale metabolic model of Fructilactobacillus fructivorans: 4 reactions and 2 genes.
The model file names no subsystems; reactions are grouped by the subsystem or pathway that their identifiers have in BiGG, VMH, KEGG or MetaCyc, so a group may be only a fragment of its pathway.

- H2O + H+ + Cyromazine ⇌ NH3 + N-Cyclopropylammeline in the cytosol. rxn04779 (EC 3.5.4.-), encoded by 1614_._10_._peg_._561.
- H2O + H+ + N-Cyclopropylammeline ⇌ NH3 + N-Cyclopropylammelide in the cytosol. rxn04780 (EC 3.5.4.-), encoded by 1614_._10_._peg_._561.
- H2O + H+ + N-Cyclopropylammelide ⇌ Cyanuric acid + Cyclopropylamine in the cytosol. rxn04781 (EC 3.5.4.-), encoded by 1614_._10_._peg_._561.
- H2O + Biuret ⇌ NH3 + Allophanate in the cytosol. biuret amidohydrolase (EC 3.5.1.84), encoded by 1614_._10_._peg_._550.

Genes: 1614_._10_._peg_._561, 1614_._10_._peg_._550

Subsystem: Atrazine degradation